A KEGG organism pathway
Organism: Moraxella haemolytica (Prokaryotes > Bacteria > other Gammaproteobacteria > Moraxella) (part 2 of 6)
Genes are placed on KEGG's reference pathway by orthology. The organism may not use every step.

[Reaction sequence 8]
Step 7: Glycerone phosphate + D-Glyceraldehyde 3-phosphate <=> D-Fructose 1,6-bisphosphate. D-Fructose 1,6-bisphosphate <=> Glycerone phosphate + D-Glyceraldehyde 3-phosphate (R01068, EC 4.1.2.13). Catalysed by fructose-bisphosphate aldolase, class II: fba (LU276_04545).
Step 8: D-Fructose 1,6-bisphosphate <=> D-Fructose 6-phosphate. D-Fructose 1,6-bisphosphate + H2O <=> D-Fructose 6-phosphate + Orthophosphate (R00762, EC 3.1.3.11). Catalysed by fructose-1,6-bisphosphatase I: LU276_01060.

[Reaction sequence 9]
Step 1: ADP <=> dADP. dADP + Thioredoxin disulfide + H2O <=> Thioredoxin + ADP (R02017, EC 1.17.4.1). Catalysed by ribonucleoside-diphosphate reductase alpha chain: nrdA (LU276_03775); ribonucleoside-diphosphate reductase beta chain: nrdB (LU276_05335).
Step 2: dADP <=> dATP. ATP + dADP <=> ADP + dATP (R01137, EC 2.7.4.6). Catalysed by nucleoside-diphosphate kinase: ndk (LU276_06065).
Step 3: New starting compound: GDP <=> dGDP. dGDP + Thioredoxin disulfide + H2O <=> GDP + Thioredoxin (R02019, EC 1.17.4.1). Catalysed by ribonucleoside-diphosphate reductase alpha chain: nrdA; ribonucleoside-diphosphate reductase beta chain: nrdB.
Step 4: dGDP <=> dGTP. ATP + dGDP <=> ADP + dGTP (R01857, EC 2.7.4.6). Catalysed by nucleoside-diphosphate kinase: ndk.
Step 5: New starting compound: CDP <=> dCDP. dCDP + Thioredoxin disulfide + H2O <=> Thioredoxin + CDP (R02024, EC 1.17.4.1). Catalysed by ribonucleoside-diphosphate reductase alpha chain: nrdA; ribonucleoside-diphosphate reductase beta chain: nrdB.
Step 6: dCDP <=> dCTP. ATP + dCDP <=> ADP + dCTP (R02326, EC 2.7.4.6). Catalysed by nucleoside-diphosphate kinase: ndk.
Step 7: New starting compound: UDP <=> dUDP. dUDP + Thioredoxin disulfide + H2O <=> Thioredoxin + UDP (R02018, EC 1.17.4.1). Catalysed by ribonucleoside-diphosphate reductase alpha chain: nrdA; ribonucleoside-diphosphate reductase beta chain: nrdB.
Step 8: dUDP <=> dUTP. ATP + dUDP <=> ADP + dUTP (R02331, EC 2.7.4.6). Catalysed by nucleoside-diphosphate kinase: ndk.

[Reaction sequence 10]
Step 1: Benzoate <=> (1R,6S)-1,6-Dihydroxycyclohexa-2,4-diene-1-carboxylate. Benzoate + NADH + H+ + Oxygen <=> (1R,6S)-1,6-Dihydroxycyclohexa-2,4-diene-1-carboxylate + NAD+ (R05621, EC 1.14.12.10). Catalysed by benzoate/toluate 1,2-dioxygenase subunit alpha: benA (LU276_00885); benzoate/toluate 1,2-dioxygenase subunit beta: benB (LU276_00890); benzoate/toluate 1,2-dioxygenase reductase component: LU276_00895.
Step 2: (1R,6S)-1,6-Dihydroxycyclohexa-2,4-diene-1-carboxylate <=> Catechol. (1R,6S)-1,6-Dihydroxycyclohexa-2,4-diene-1-carboxylate + NAD+ <=> Catechol + NADH + CO2 + H+ (R00813, EC 1.3.1.25). Catalysed by dihydroxycyclohexadiene carboxylate dehydrogenase: LU276_00910.
Step 3: New starting compound: Toluate <=> cis-1,2-Dihydroxy-4-methylcyclohexa-3,5-diene-1-carboxylate. Toluate + Oxygen + NADH + H+ <=> cis-1,2-Dihydroxy-4-methylcyclohexa-3,5-diene-1-carboxylate + NAD+ (R05290, EC 1.14.12.-). Catalysed by benzoate/toluate 1,2-dioxygenase subunit alpha: benA; benzoate/toluate 1,2-dioxygenase subunit beta: benB; benzoate/toluate 1,2-dioxygenase reductase component: LU276_00895.
Step 4: cis-1,2-Dihydroxy-4-methylcyclohexa-3,5-diene-1-carboxylate <=> 4-Methylcatechol. cis-1,2-Dihydroxy-4-methylcyclohexa-3,5-diene-1-carboxylate + NAD+ <=> 4-Methylcatechol + CO2 + NADH + H+ (R05292, EC 1.3.1.67). Catalysed by dihydroxycyclohexadiene carboxylate dehydrogenase: LU276_00910.
Step 5: New starting compound: o-Toluate <=> 1,2-Dihydroxy-6-methylcyclohexa-3,5-dienecarboxylate. o-Toluate + Oxygen + NADH + H+ <=> 1,2-Dihydroxy-6-methylcyclohexa-3,5-dienecarboxylate + NAD+ (R05428, EC 1.14.12.-). Catalysed by benzoate/toluate 1,2-dioxygenase subunit alpha: benA; benzoate/toluate 1,2-dioxygenase subunit beta: benB; benzoate/toluate 1,2-dioxygenase reductase component: LU276_00895.
Step 6: 1,2-Dihydroxy-6-methylcyclohexa-3,5-dienecarboxylate <=> 2,3-Dihydroxytoluene. 1,2-Dihydroxy-6-methylcyclohexa-3,5-dienecarboxylate + NAD+ <=> 2,3-Dihydroxytoluene + NADH + CO2 + H+ (R05314, EC 1.3.1.68). Catalysed by dihydroxycyclohexadiene carboxylate dehydrogenase: LU276_00910.
Step 7: New starting compound: m-Methylbenzoate <=> 1,6-Dihydroxy-5-methylcyclohexa-2,4-dienecarboxylate. m-Methylbenzoate + NADH + Oxygen + H+ <=> 1,6-Dihydroxy-5-methylcyclohexa-2,4-dienecarboxylate + NAD+ (R05665, EC 1.14.12.-). Catalysed by benzoate/toluate 1,2-dioxygenase subunit alpha: benA; benzoate/toluate 1,2-dioxygenase subunit beta: benB; benzoate/toluate 1,2-dioxygenase reductase component: LU276_00895.
Step 8: 1,6-Dihydroxy-5-methylcyclohexa-2,4-dienecarboxylate <=> 2,3-Dihydroxytoluene. 1,6-Dihydroxy-5-methylcyclohexa-2,4-dienecarboxylate + NAD+ <=> 2,3-Dihydroxytoluene + CO2 + NADH + H+ (R05309, EC 1.3.1.-). Catalysed by dihydroxycyclohexadiene carboxylate dehydrogenase: LU276_00910.

[Reaction sequence 11]
Step 1: L-Glutamyl-tRNA(Glu) <=> (S)-4-Amino-5-oxopentanoate. Reaction R04109 (hemA), as in step 2 of reaction sequence 5.
Step 2: (S)-4-Amino-5-oxopentanoate <=> 5-Aminolevulinate. Reaction R02272 (hemL), as in step 3 of reaction sequence 5.
Step 3: 5-Aminolevulinate <=> Porphobilinogen. Reaction R00036 (hemB), as in step 4 of reaction sequence 5.
Step 4: Porphobilinogen <=> Hydroxymethylbilane. Reaction R00084 (hemC), as in step 5 of reaction sequence 5.
Step 5: Hydroxymethylbilane <=> Uroporphyrinogen III. Reaction R03165 (LU276_09615), as in step 6 of reaction sequence 5.
Step 6: Uroporphyrinogen III <=> Precorrin 2. 2 S-Adenosyl-L-methionine + Uroporphyrinogen III <=> 2 S-Adenosyl-L-homocysteine + Precorrin 2 (R03194, EC 2.1.1.107). Catalysed by uroporphyrin-III C-methyltransferase / precorrin-2 dehydrogenase / sirohydrochlorin ferrochelatase: cysG (LU276_03450).
Step 7: Precorrin 2 <=> Sirohydrochlorin. Precorrin 2 + NAD+ <=> Sirohydrochlorin + NADH + H+ (R03947, EC 1.3.1.76). Catalysed by uroporphyrin-III C-methyltransferase / precorrin-2 dehydrogenase / sirohydrochlorin ferrochelatase: cysG.
Step 8: Sirohydrochlorin <=> Siroheme. Siroheme + 2 H+ <=> Fe2+ + Sirohydrochlorin (R02864, EC 4.99.1.4). Catalysed by uroporphyrin-III C-methyltransferase / precorrin-2 dehydrogenase / sirohydrochlorin ferrochelatase: cysG.

[Reaction sequence 12]
Step 1: GTP <=> Formamidopyrimidine nucleoside triphosphate. GTP + H2O <=> Formamidopyrimidine nucleoside triphosphate (R00428, EC 3.5.4.16). Catalysed by GTP cyclohydrolase IA: folE (LU276_03560).
Step 2: Formamidopyrimidine nucleoside triphosphate <=> 2,5-Diaminopyrimidine nucleoside triphosphate. Formamidopyrimidine nucleoside triphosphate + H2O <=> 2,5-Diaminopyrimidine nucleoside triphosphate + Formate (R05046, EC 3.5.4.16). Catalysed by GTP cyclohydrolase IA: folE.
Step 3: 2,5-Diaminopyrimidine nucleoside triphosphate <=> 2,5-Diamino-6-(5'-triphosphoryl-3',4'-trihydroxy-2'-oxopentyl)-amino-4-oxopyrimidine (R05048, EC 3.5.4.16). Catalysed by GTP cyclohydrolase IA: folE.
Step 4: 2,5-Diamino-6-(5'-triphosphoryl-3',4'-trihydroxy-2'-oxopentyl)-amino-4-oxopyrimidine <=> 7,8-Dihydroneopterin 3'-triphosphate. 7,8-Dihydroneopterin 3'-triphosphate + H2O <=> 2,5-Diamino-6-(5'-triphosphoryl-3',4'-trihydroxy-2'-oxopentyl)-amino-4-oxopyrimidine (R04639, EC 3.5.4.16). Catalysed by GTP cyclohydrolase IA: folE.
Step 5: 7,8-Dihydroneopterin 3'-triphosphate <=> 6-Carboxy-5,6,7,8-tetrahydropterin. 7,8-Dihydroneopterin 3'-triphosphate + H2O <=> 6-Carboxy-5,6,7,8-tetrahydropterin + Acetaldehyde + Triphosphate (R09959, EC 4.1.2.50). Catalysed by 6-pyruvoyltetrahydropterin/6-carboxytetrahydropterin synthase: LU276_04335.
Step 6: 6-Carboxy-5,6,7,8-tetrahydropterin <=> 7-Carboxy-7-carbaguanine. 6-Carboxy-5,6,7,8-tetrahydropterin <=> 7-Carboxy-7-carbaguanine + Ammonia (R10002, EC 4.3.99.3). Catalysed by 7-carboxy-7-deazaguanine synthase: queE (LU276_07455).
Step 7: 7-Carboxy-7-carbaguanine <=> 7-Cyano-7-carbaguanine. 2 ATP + Ammonia + 7-Carboxy-7-carbaguanine <=> 2 AMP + 2 Diphosphate + 7-Cyano-7-carbaguanine (R09978, EC 6.3.4.20). Catalysed by 7-cyano-7-deazaguanine synthase: queC (LU276_05755).
Step 8: 7-Cyano-7-carbaguanine <=> 7-Aminomethyl-7-carbaguanine. 7-Aminomethyl-7-carbaguanine + 2 NADP+ <=> 7-Cyano-7-carbaguanine + 2 NADPH + 2 H+ (R07605, EC 1.7.1.13). Catalysed by 7-cyano-7-deazaguanine reductase: queF (LU276_02805).

[Reaction sequence 13]
Step 1: Oxaloacetate + Propanoyl-CoA <=> 2-Methylcitrate. 2-Methylcitrate + CoA <=> Propanoyl-CoA + Oxaloacetate + H2O (R00931, EC 2.3.3.5). Catalysed by 2-methylcitrate synthase: prpC.
Step 2: 2-Methylcitrate <=> 2-Methyl-trans-aconitate. 2-Methylcitrate <=> 2-Methyl-trans-aconitate + H2O (R11263, EC 4.2.1.117). Catalysed by 2-methylcitrate dehydratase (2-methyl-trans-aconitate forming): acnD (LU276_02240).
Step 3: 2-Methyl-trans-aconitate <=> (Z)-But-2-ene-1,2,3-tricarboxylate (R11264, EC 5.3.3.-). Catalysed by 2-methylaconitate isomerase: prpF (LU276_02220).
Step 4: (Z)-But-2-ene-1,2,3-tricarboxylate <=> (2S,3R)-3-Hydroxybutane-1,2,3-tricarboxylate. (2S,3R)-3-Hydroxybutane-1,2,3-tricarboxylate <=> (Z)-But-2-ene-1,2,3-tricarboxylate + H2O (R04425, EC 4.2.1.99). Catalysed by aconitate hydratase 2 / 2-methylisocitrate dehydratase: LU276_07415.
Step 5: (2S,3R)-3-Hydroxybutane-1,2,3-tricarboxylate <=> Succinate. (2S,3R)-3-Hydroxybutane-1,2,3-tricarboxylate <=> Pyruvate + Succinate (R00409, EC 4.1.3.30). Catalysed by isocitrate/methylisocitrate lyase: LU276_08090; methylisocitrate lyase: prpB (LU276_02260).
Step 6: Succinate <=> Fumarate. Reaction R02164 (sdhA, LU276_00310, sdhC, sdhD), as in step 8 of reaction sequence 2.
Step 7: Fumarate <=> (S)-Malate. Reaction R01082 (LU276_08765, fumC), as in step 9 of reaction sequence 2.
Step 8: (S)-Malate <=> Oxaloacetate. Reaction R00342 (LU276_07140), as in step 10 of reaction sequence 2.

[Reaction sequence 14]
Step 1: D-Fructose 6-phosphate <=> D-Glucosamine 6-phosphate. L-Glutamine + D-Fructose 6-phosphate <=> L-Glutamate + D-Glucosamine 6-phosphate (R00768, EC 2.6.1.16). Catalysed by glutamine---fructose-6-phosphate transaminase (isomerizing): glmS (LU276_09340).
Step 2: D-Glucosamine 6-phosphate <=> alpha-D-Glucosamine 1-phosphate. alpha-D-Glucosamine 1-phosphate <=> D-Glucosamine 6-phosphate (R02060, EC 5.4.2.10). Catalysed by phosphoglucosamine mutase: glmM (LU276_06470).
Step 3: alpha-D-Glucosamine 1-phosphate <=> N-Acetyl-alpha-D-glucosamine 1-phosphate. Acetyl-CoA + alpha-D-Glucosamine 1-phosphate <=> CoA + N-Acetyl-alpha-D-glucosamine 1-phosphate (R05332, EC 2.3.1.157). Catalysed by bifunctional UDP-N-acetylglucosamine pyrophosphorylase / glucosamine-1-phosphate N-acetyltransferase: glmU (LU276_08905).
Step 4: N-Acetyl-alpha-D-glucosamine 1-phosphate <=> UDP-N-acetyl-alpha-D-glucosamine. UTP + N-Acetyl-alpha-D-glucosamine 1-phosphate <=> Diphosphate + UDP-N-acetyl-alpha-D-glucosamine (R00416, EC 2.7.7.23). Catalysed by bifunctional UDP-N-acetylglucosamine pyrophosphorylase / glucosamine-1-phosphate N-acetyltransferase: glmU.
Step 5: UDP-N-acetyl-alpha-D-glucosamine <=> UDP-N-acetyl-3-(1-carboxyvinyl)-D-glucosamine. Phosphoenolpyruvate + UDP-N-acetyl-alpha-D-glucosamine <=> UDP-N-acetyl-3-(1-carboxyvinyl)-D-glucosamine + Orthophosphate (R00660, EC 2.5.1.7). Catalysed by UDP-N-acetylglucosamine 1-carboxyvinyltransferase: murA (LU276_08745).
Step 6: UDP-N-acetyl-3-(1-carboxyvinyl)-D-glucosamine <=> UDP-N-acetylmuramate. UDP-N-acetylmuramate + NAD+ <=> UDP-N-acetyl-3-(1-carboxyvinyl)-D-glucosamine + NADH + H+ (R03191, EC 1.3.1.98). Catalysed by UDP-N-acetylmuramate dehydrogenase: murB (LU276_02995). Alternatively: UDP-N-acetylmuramate + NADP+ <=> UDP-N-acetyl-3-(1-carboxyvinyl)-D-glucosamine + NADPH + H+ (R03192, EC 1.3.1.98). Catalysed by UDP-N-acetylmuramate dehydrogenase: murB.

[Reaction sequence 15]
Step 1: Chorismate <=> Anthranilate. Chorismate + Ammonia <=> Anthranilate + Pyruvate + H2O (R00985, EC 4.1.3.27). Catalysed by anthranilate synthase component I: LU276_01210; anthranilate synthase component II: LU276_05730. Alternatively: Chorismate + L-Glutamine <=> Anthranilate + Pyruvate + L-Glutamate (R00986, EC 4.1.3.27). Catalysed by anthranilate synthase component I: LU276_01210; anthranilate synthase component II: LU276_05730.
Step 2: Anthranilate <=> N-(5-Phospho-D-ribosyl)anthranilate. N-(5-Phospho-D-ribosyl)anthranilate + Diphosphate <=> Anthranilate + 5-Phospho-alpha-D-ribose 1-diphosphate (R01073, EC 2.4.2.18). Catalysed by anthranilate phosphoribosyltransferase: trpD (LU276_05735).
Step 3: N-(5-Phospho-D-ribosyl)anthranilate <=> 1-(2-Carboxyphenylamino)-1-deoxy-D-ribulose 5-phosphate (R03509, EC 5.3.1.24). Catalysed by phosphoribosylanthranilate isomerase: LU276_07025.
Step 4: 1-(2-Carboxyphenylamino)-1-deoxy-D-ribulose 5-phosphate <=> Indoleglycerol phosphate. 1-(2-Carboxyphenylamino)-1-deoxy-D-ribulose 5-phosphate <=> Indoleglycerol phosphate + CO2 + H2O (R03508, EC 4.1.1.48). Catalysed by indole-3-glycerol phosphate synthase: trpC (LU276_05740).
Step 5: Indoleglycerol phosphate <=> L-Tryptophan. L-Serine + Indoleglycerol phosphate <=> L-Tryptophan + D-Glyceraldehyde 3-phosphate + H2O (R02722, EC 4.2.1.20). Catalysed by tryptophan synthase alpha chain: trpA (LU276_07005); tryptophan synthase beta chain: trpB (LU276_07010).

[Reaction sequence 16]
Step 1: Acetyl-CoA + Oxaloacetate <=> Citrate. Reaction R00351 (gltA, prpC), as in step 1 of reaction sequence 2.
Step 2: Citrate <=> cis-Aconitate. Reaction R01325 (LU276_07415), as in step 2 of reaction sequence 2.
Step 3: cis-Aconitate <=> Isocitrate. Reaction R01900 (LU276_07415), as in step 2 of reaction sequence 2.
Step 4: Isocitrate <=> Glyoxylate. Isocitrate <=> Succinate + Glyoxylate (R00479, EC 4.1.3.1). Catalysed by isocitrate/methylisocitrate lyase: LU276_08090.
Step 5: Acetyl-CoA + Glyoxylate <=> (S)-Malate. (S)-Malate + CoA <=> Acetyl-CoA + H2O + Glyoxylate (R00472, EC 2.3.3.9). Catalysed by malate synthase: LU276_08085.
Step 6: (S)-Malate <=> Oxaloacetate. Reaction R00342 (LU276_07140), as in step 10 of reaction sequence 2.

[Reaction sequence 17]
Step 1: L-Aspartate <=> 4-Phospho-L-aspartate. Reaction R00480 (LU276_03705), as in step 1 of reaction sequence 7.
Step 2: 4-Phospho-L-aspartate <=> L-Aspartate 4-semialdehyde. Reaction R02291 (asd), as in step 2 of reaction sequence 7.
Step 3: L-Aspartate 4-semialdehyde <=> L-Homoserine. L-Homoserine + NAD+ <=> L-Aspartate 4-semialdehyde + NADH + H+ (R01773, EC 1.1.1.3). Catalysed by homoserine dehydrogenase: LU276_02700. Alternatively: L-Homoserine + NADP+ <=> L-Aspartate 4-semialdehyde + NADPH + H+ (R01775, EC 1.1.1.3). Catalysed by homoserine dehydrogenase: LU276_02700.
Step 4: L-Homoserine <=> O-Phospho-L-homoserine. ATP + L-Homoserine <=> ADP + O-Phospho-L-homoserine (R01771, EC 2.7.1.39). Catalysed by homoserine kinase type II: LU276_08870.
Step 5: O-Phospho-L-homoserine <=> L-Threonine. O-Phospho-L-homoserine + H2O <=> L-Threonine + Orthophosphate (R01466, EC 4.2.3.1). Catalysed by threonine synthase: thrC (LU276_09860).

[Reaction sequence 18]
Step 1: UDP <=> dUDP. Reaction R02018 (nrdA, nrdB), as in step 7 of reaction sequence 9.
Step 2: dUDP <=> dUTP. Reaction R02331 (ndk), as in step 8 of reaction sequence 9.
Step 3: dUTP <=> dUMP. dUTP + H2O <=> dUMP + Diphosphate (R02100, EC 3.6.1.23). Catalysed by dUTP diphosphatase: dut (LU276_03140).
Step 4: dUMP <=> dTMP. dUMP + 5,10-Methylenetetrahydrofolate <=> Dihydrofolate + dTMP (R02101, EC 2.1.1.45). Catalysed by thymidylate synthase: LU276_07845.
Step 5: dTMP <=> dTDP. ATP + dTMP <=> ADP + dTDP (R02094, EC 2.7.4.9). Catalysed by dTMP kinase: tmk (LU276_09220).
Step 6: dTDP <=> dTTP. ATP + dTDP <=> ADP + dTTP (R02093, EC 2.7.4.6). Catalysed by nucleoside-diphosphate kinase: ndk.

[Reaction sequence 19]
Step 1: L-Glutamate <=> N-Acetyl-L-glutamate. Acetyl-CoA + L-Glutamate <=> CoA + N-Acetyl-L-glutamate (R00259, EC 2.3.1.1). Catalysed by glutamate N-acetyltransferase / amino-acid N-acetyltransferase: argJ (LU276_04885); amino-acid N-acetyltransferase: argA (LU276_09050).
Step 2: N-Acetyl-L-glutamate <=> N-Acetyl-L-glutamate 5-phosphate. ATP + N-Acetyl-L-glutamate <=> ADP + N-Acetyl-L-glutamate 5-phosphate (R02649, EC 2.7.2.8). Catalysed by acetylglutamate kinase: argB (LU276_03135).
Step 3: N-Acetyl-L-glutamate 5-phosphate <=> N-Acetyl-L-glutamate 5-semialdehyde. N-Acetyl-L-glutamate 5-semialdehyde + Orthophosphate + NADP+ <=> N-Acetyl-L-glutamate 5-phosphate + NADPH + H+ (R03443, EC 1.2.1.38). Catalysed by N-acetyl-gamma-glutamyl-phosphate reductase: argC (LU276_03565).
Step 4: N-Acetyl-L-glutamate 5-semialdehyde <=> N-Acetylornithine. N-Acetylornithine + 2-Oxoglutarate <=> N-Acetyl-L-glutamate 5-semialdehyde + L-Glutamate (R02283, EC 2.6.1.11). Catalysed by acetylornithine/N-succinyldiaminopimelate aminotransferase: LU276_04990.
Step 5: N-Acetylornithine <=> L-Ornithine. N-Acetylornithine + L-Glutamate <=> L-Ornithine + N-Acetyl-L-glutamate (R02282, EC 2.3.1.35). Catalysed by glutamate N-acetyltransferase / amino-acid N-acetyltransferase: argJ.

[Reaction sequence 20]
Step 1: IMP <=> Xanthosine 5'-phosphate. IMP + NAD+ + H2O <=> Xanthosine 5'-phosphate + NADH + H+ (R01130, EC 1.1.1.205). Catalysed by IMP dehydrogenase: guaB (LU276_02710).
Step 2: Xanthosine 5'-phosphate <=> GMP. ATP + Xanthosine 5'-phosphate + Ammonia <=> AMP + Diphosphate + GMP (R01230, EC 6.3.5.2). Catalysed by GMP synthase (glutamine-hydrolysing): guaA (LU276_00030). Alternatively: ATP + Xanthosine 5'-phosphate + L-Glutamine + H2O <=> AMP + Diphosphate + GMP + L-Glutamate (R01231, EC 6.3.5.2). Catalysed by GMP synthase (glutamine-hydrolysing): guaA.
Step 3: GMP <=> GDP. ATP + GMP <=> ADP + GDP (R00332, EC 2.7.4.8). Catalysed by guanylate kinase: gmk (LU276_07340).
Step 4: GDP <=> GTP. ATP + GDP <=> ADP + GTP (R00330, EC 2.7.4.6). Catalysed by nucleoside-diphosphate kinase: ndk.

[Reaction sequence 21]
Step 1: UMP <=> UDP. ATP + UMP <=> ADP + UDP (R00158, EC 2.7.4.22). Catalysed by uridylate kinase: pyrH (LU276_05555).
Step 2: UDP <=> UTP. ATP + UDP <=> ADP + UTP (R00156, EC 2.7.4.6). Catalysed by nucleoside-diphosphate kinase: ndk.
Step 3: UTP <=> CTP. ATP + UTP + Ammonia <=> ADP + Orthophosphate + CTP (R00571, EC 6.3.4.2). Catalysed by CTP synthase: LU276_06900. Alternatively: ATP + UTP + L-Glutamine + H2O <=> ADP + Orthophosphate + CTP + L-Glutamate (R00573, EC 6.3.4.2). Catalysed by CTP synthase: LU276_06900.
Step 4: CTP <=> CDP. ATP + CDP <=> ADP + CTP (R00570, EC 2.7.4.6). Catalysed by nucleoside-diphosphate kinase: ndk.

[Reaction sequence 22]
Step 1: Pantothenate <=> D-4'-Phosphopantothenate. ATP + Pantothenate <=> ADP + D-4'-Phosphopantothenate (R03018, EC 2.7.1.33). Catalysed by type III pantothenate kinase: LU276_07790.
Step 2: D-4'-Phosphopantothenate <=> (R)-4'-Phosphopantothenoyl-L-cysteine. CTP + D-4'-Phosphopantothenate + L-Cysteine <=> CMP + Diphosphate + (R)-4'-Phosphopantothenoyl-L-cysteine (R04231, EC 6.3.2.5). Catalysed by phosphopantothenoylcysteine decarboxylase / phosphopantothenate---cysteine ligase: coaBC (LU276_02385).
Step 3: (R)-4'-Phosphopantothenoyl-L-cysteine <=> Pantetheine 4'-phosphate. (R)-4'-Phosphopantothenoyl-L-cysteine <=> Pantetheine 4'-phosphate + CO2 (R03269, EC 4.1.1.36). Catalysed by phosphopantothenoylcysteine decarboxylase / phosphopantothenate---cysteine ligase: coaBC.
Step 4: Pantetheine 4'-phosphate <=> Dephospho-CoA. ATP + Pantetheine 4'-phosphate <=> Diphosphate + Dephospho-CoA (R03035, EC 2.7.7.3). Catalysed by pantetheine-phosphate adenylyltransferase: coaD (LU276_00550).
Step 5: Dephospho-CoA <=> CoA. ATP + Dephospho-CoA <=> ADP + CoA (R00130, EC 2.7.1.24). Catalysed by dephospho-CoA kinase: coaE (LU276_09010).

[Reaction sequence 23]
Step 1: Pimeloyl-[acyl-carrier protein] <=> 8-Amino-7-oxononanoate. Pimeloyl-[acyl-carrier protein] + L-Alanine <=> 8-Amino-7-oxononanoate + Acyl-carrier protein + CO2 (R10124, EC 2.3.1.47). Catalysed by 8-amino-7-oxononanoate synthase: LU276_08840.
Step 2: New starting compound: Pimeloyl-CoA <=> 8-Amino-7-oxononanoate. Pimeloyl-CoA + L-Alanine <=> 8-Amino-7-oxononanoate + CoA + CO2 (R03210, EC 2.3.1.47). Catalysed by 8-amino-7-oxononanoate synthase: LU276_08840.
Step 3: 8-Amino-7-oxononanoate <=> 7,8-Diaminononanoate. S-Adenosyl-L-methionine + 8-Amino-7-oxononanoate <=> S-Adenosyl-4-methylthio-2-oxobutanoate + 7,8-Diaminononanoate (R03231, EC 2.6.1.62). Catalysed by adenosylmethionine---8-amino-7-oxononanoate aminotransferase: bioA (LU276_01335).
Step 4: 7,8-Diaminononanoate <=> Dethiobiotin. ATP + 7,8-Diaminononanoate + CO2 <=> ADP + Orthophosphate + Dethiobiotin (R03182, EC 6.3.3.3). Catalysed by dethiobiotin synthetase: bioD (LU276_01330).
Step 5: Dethiobiotin <=> Biotin. Dethiobiotin + Sulfur donor + 2 S-Adenosyl-L-methionine + 2 e- + 2 H+ <=> Biotin + 2 L-Methionine + 2 5'-Deoxyadenosine (R01078, EC 2.8.1.6). Catalysed by biotin synthase: bioB (LU276_02420).

[Reaction sequence 24]
Step 1: IMP <=> N6-(1,2-Dicarboxyethyl)-AMP. GTP + IMP + L-Aspartate <=> GDP + Orthophosphate + N6-(1,2-Dicarboxyethyl)-AMP (R01135, EC 6.3.4.4). Catalysed by adenylosuccinate synthase: LU276_05820.
Step 2: N6-(1,2-Dicarboxyethyl)-AMP <=> AMP. N6-(1,2-Dicarboxyethyl)-AMP <=> Fumarate + AMP (R01083, EC 4.3.2.2). Catalysed by adenylosuccinate lyase: purB.
Step 3: AMP <=> ADP. ATP + AMP <=> 2 ADP (R00127, EC 2.7.4.3). Catalysed by adenylate kinase: adk (LU276_03265).
Step 4: ADP <=> ATP. ATP + NDP <=> ADP + Nucleoside triphosphate (R00331, EC 2.7.4.6). Catalysed by nucleoside-diphosphate kinase: ndk.

[Reaction sequence 25]
Step 1: D-Ribulose 5-phosphate <=> D-Arabinose 5-phosphate. D-Arabinose 5-phosphate <=> D-Ribulose 5-phosphate (R01530, EC 5.3.1.13). Catalysed by arabinose-5-phosphate isomerase: LU276_05430.
Step 2: D-Arabinose 5-phosphate <=> 3-Deoxy-D-manno-octulosonate 8-phosphate. 3-Deoxy-D-manno-octulosonate 8-phosphate + Orthophosphate <=> Phosphoenolpyruvate + D-Arabinose 5-phosphate + H2O (R03254, EC 2.5.1.55). Catalysed by 2-dehydro-3-deoxyphosphooctonate aldolase (KDO 8-P synthase): kdsA (LU276_06895).
Step 3: 3-Deoxy-D-manno-octulosonate 8-phosphate <=> 3-Deoxy-D-manno-octulosonate. 3-Deoxy-D-manno-octulosonate 8-phosphate + H2O <=> 3-Deoxy-D-manno-octulosonate + Orthophosphate (R03350, EC 3.1.3.45). Catalysed by 3-deoxy-D-manno-octulosonate 8-phosphate phosphatase (KDO 8-P phosphatase): LU276_05425.
Step 4: 3-Deoxy-D-manno-octulosonate <=> CMP-3-deoxy-D-manno-octulosonate. CTP + 3-Deoxy-D-manno-octulosonate <=> Diphosphate + CMP-3-deoxy-D-manno-octulosonate (R03351, EC 2.7.7.38). Catalysed by 3-deoxy-manno-octulosonate cytidylyltransferase (CMP-KDO synthetase): kdsB (LU276_05855).

[Reaction sequence 26 (genes listed for only part of it)]
Step 1: L-Histidine <=> Urocanate. L-Histidine <=> Urocanate + Ammonia (R01168, EC 4.3.1.3). Catalysed by histidine ammonia-lyase: hutH (LU276_09665).
Step 2: Urocanate <=> 4-Imidazolone-5-propanoate. 4-Imidazolone-5-propanoate <=> Urocanate + H2O (R02914, EC 4.2.1.49). Catalysed by urocanate hydratase: LU276_09675.
Step 3: 4-Imidazolone-5-propanoate <=> N-Formimino-L-glutamate. 4-Imidazolone-5-propanoate + H2O <=> N-Formimino-L-glutamate (R02288, EC 3.5.2.7). Catalysed by imidazolonepropionase: hutI (LU276_09655).
Step 4: N-Formimino-L-glutamate <=> N-Formyl-L-glutamate. Reaction R02286. No gene is listed for this step.
Step 5: N-Formyl-L-glutamate <=> L-Glutamate. Reaction R00525. No gene is listed for this step.
- Alternative to steps 4-5: N-Formimino-L-glutamate <=> L-Glutamate. N-Formimino-L-glutamate + H2O <=> L-Glutamate + Formamide (R02285, EC 3.5.3.8). Catalysed by formiminoglutamase: hutG (LU276_09660).

[Reaction sequence 27]
Step 1: Glycine + Lipoylprotein <=> [Protein]-S8-aminomethyldihydrolipoyllysine + CO2 (R03425, EC 1.4.4.2). Catalysed by glycine cleavage system P protein (glycine dehydrogenase): gcvP (LU276_03370).
Step 2: [Protein]-S8-aminomethyldihydrolipoyllysine + Tetrahydrofolate <=> Dihydrolipoylprotein + 5,10-Methylenetetrahydrofolate + Ammonia (R04125, EC 2.1.2.10). Catalysed by glycine cleavage system T protein (aminomethyltransferase): gcvT (LU276_03385).
Step 3: Dihydrolipoylprotein <=> Lipoylprotein. Dihydrolipoylprotein + NAD+ <=> Lipoylprotein + NADH + H+ (R03815, EC 1.8.1.4). Catalysed by dihydrolipoyl dehydrogenase: lpdA.
Step 4: From the substrate of step 2: Glycine + Tetrahydrofolate <=> Ammonia + 5,10-Methylenetetrahydrofolate. Glycine + Tetrahydrofolate + NAD+ <=> 5,10-Methylenetetrahydrofolate + Ammonia + CO2 + NADH + H+ (R01221, EC 1.4.1.27). Catalysed by glycine cleavage system P protein (glycine dehydrogenase): gcvP; dihydrolipoyl dehydrogenase: lpdA; glycine cleavage system T protein (aminomethyltransferase): gcvT; glycine cleavage system H protein: gcvH (LU276_03375).

[Reaction sequence 28]
Step 1: Catechol <=> cis,cis-Muconate. Catechol + Oxygen <=> cis,cis-Muconate (R00817, EC 1.13.11.1). Catalysed by catechol 1,2-dioxygenase: catA (LU276_00875).
Step 2: cis,cis-Muconate <=> (S)-5-Oxo-2,5-dihydrofuran-2-acetate (R06989, EC 5.5.1.1). Catalysed by muconate cycloisomerase: LU276_00865.
Step 3: (S)-5-Oxo-2,5-dihydrofuran-2-acetate <=> 2-Oxo-2,3-dihydrofuran-5-acetate (R06990, EC 5.3.3.4). Catalysed by muconolactone D-isomerase: catC (LU276_00870).
Step 4: 2-Oxo-2,3-dihydrofuran-5-acetate <=> 3-Oxoadipate. 2-Oxo-2,3-dihydrofuran-5-acetate + H2O <=> 3-Oxoadipate (R02991, EC 3.1.1.24). Catalysed by 3-oxoadipate enol-lactonase: pcaD (LU276_00940).

[Reaction sequence 29]
Step 1: 3-Methyl-2-oxobutanoic acid + Acetyl-CoA <=> alpha-Isopropylmalate. alpha-Isopropylmalate + CoA <=> Acetyl-CoA + 3-Methyl-2-oxobutanoic acid + H2O (R01213, EC 2.3.3.13). Catalysed by 2-isopropylmalate synthase: leuA (LU276_04270).
Step 2: alpha-Isopropylmalate => (2R,3S)-3-Isopropylmalate. alpha-Isopropylmalate <=> 2-Isopropylmaleate + H2O (R03968, EC 4.2.1.33). Catalysed by 3-isopropylmalate/(R)-2-methylmalate dehydratase large subunit: leuC (LU276_04560); 3-isopropylmalate/(R)-2-methylmalate dehydratase small subunit: leuD (LU276_04570). Then: (2R,3S)-3-Isopropylmalate <=> 2-Isopropylmaleate + H2O (R04001, EC 4.2.1.33). Catalysed by 3-isopropylmalate/(R)-2-methylmalate dehydratase large subunit: leuC; 3-isopropylmalate/(R)-2-methylmalate dehydratase small subunit: leuD.
Step 3: (2R,3S)-3-Isopropylmalate <=> 4-Methyl-2-oxopentanoate. (2R,3S)-3-Isopropylmalate + NAD+ <=> (2S)-2-Isopropyl-3-oxosuccinate + NADH + H+ (R04426, EC 1.1.1.85). Catalysed by 3-isopropylmalate dehydrogenase: leuB (LU276_04580). Then: 4-Methyl-2-oxopentanoate + CO2 <=> (2S)-2-Isopropyl-3-oxosuccinate (R01652). Non-enzymatic.

[Reaction sequence 30]
Step 1: Octanoyl-[acp] <=> [Lipoyl-carrier protein E2]-N6-octanoyl-L-lysine. Octanoyl-[acp] + Lipoyl-carrier protein E2 <=> [Lipoyl-carrier protein E2]-N6-octanoyl-L-lysine + Acyl-carrier protein (R12427, EC 2.3.1.181). Catalysed by lipoyl(octanoyl) transferase: lipB (LU276_05575).
Step 2: [Lipoyl-carrier protein E2]-N6-octanoyl-L-lysine <=> Enzyme N6-(dihydrolipoyl)lysine. [Lipoyl-carrier protein E2]-N6-octanoyl-L-lysine + [Fe-S] cluster scaffold protein carrying a [4Fe-4S]2+ cluster + 2 S-Adenosyl-L-methionine + 2 Reduced [2Fe-2S] ferredoxin + 8 H+ <=> Enzyme N6-(dihydrolipoyl)lysine + [Fe-S] cluster scaffold protein + 2 Hydrogen sulfide + 4 Fe2+ + 2 L-Methionine + 2 5'-Deoxyadenosine + 2 Oxidized [2Fe-2S] ferredoxin (R12423, EC 2.8.1.8). Catalysed by lipoyl synthase: lipA (LU276_07435).
Step 3: From the substrate of step 1: Octanoyl-[acp] <=> [Glycine cleavage system H]-N6-octanoyl-L-lysine. Octanoyl-[acp] + Glycine cleavage system H <=> [Glycine cleavage system H]-N6-octanoyl-L-lysine + Acyl-carrier protein (R12428, EC 2.3.1.181). Catalysed by lipoyl(octanoyl) transferase: lipB.

This pathway is Metabolic pathways - Moraxella haemolytica.
KEGG pathway mhac01100
